One Carbon Metabolism in Pseudomonas aeruginosa PAO1
Subsystem of pseudomodel (karthik1290/Metrec), a genome-scale metabolic model of Pseudomonas aeruginosa PAO1. It holds 4 reactions and 4 genes.

reaction | equation | compartment | EC | gene rule | PMID
methylenetetrahydrofolate dehydrogenase (NADP) | Nicotinamide adenine dinucleotide phosphate + 5,10-Methylenetetrahydrofolate <=> Nicotinamide adenine dinucleotide phosphate - reduced + 5,10-Methenyltetrahydrofolate | cytoplasm or cytosol | 1.5.1.5 | folD | -
methenyltetrahydrofolate cyclohydrolase | H2O + 5,10-Methenyltetrahydrofolate <=> H+ + 10-Formyltetrahydrofolate | cytoplasm or cytosol | 3.5.4.9 | folD | -
formyltetrahydrofolate deformylase | H2O + 10-Formyltetrahydrofolate => H+ + 5,6,7,8-Tetrahydrofolate + Formate | cytoplasm or cytosol | 3.5.1.10 | purU2 or purU1 | -
5,10-methylenetetrahydrofolate reductase (NADH) | 2 H+ + Nicotinamide adenine dinucleotide - reduced + 5,10-Methylenetetrahydrofolate => Nicotinamide adenine dinucleotide + 5-Methyltetrahydrofolate | cytoplasm or cytosol | 1.5.1.20 | metF | -